Inositol phosphate metabolism in an organism or community that the file does not name
Subsystem of SRR9222442.asm1 (Gibbons-Lab/2021_microbiome_course_data), a genome-scale metabolic model of an organism or community that the file does not name. It holds 3 reactions and 3 genes.
The model file names no subsystems; reactions are grouped by the subsystem or pathway that their identifiers have in BiGG, VMH, KEGG or MetaCyc, so a group may be only a fragment of its pathway.

1. Myo Inositol 1 phosphate synthase, EC 5.5.1.4
   D-Glucose 6-phosphate => 1D-myo-Inositol 1-phosphate  (cytosol)
   Genes: k141_681_87

2. 1D-myo-inositol-3-phosphate lyase (isomerizing), EC 5.5.1.4
   D-Glucose 6-phosphate <=> 1D-myo-Inositol 3-phosphate  (cytosol)

3. 1D-myo-Inositol 3-phosphate phosphohydrolase, EC 3.1.3.25
   H2O + 1D-myo-Inositol 3-phosphate => Myo-Inositol + Phosphate  (cytosol)
   Genes: k141_185_56 or k141_274_64

Genes: k141_681_87, k141_185_56, k141_274_64